A KEGG organism pathway
Organism: Mycobacterium tuberculosis variant bovis BCG Korea 1168P (Prokaryotes > Bacteria > Actinomycetota > Mycobacterium)
The steps and any description are KEGG's general ones. This genome's genes are matched to them by orthology.
Only part of this genome's gene assignments is listed here.

Reaction sequence 1 (genes listed for only part of it):
Step 1: Acetyl-CoA => Malonyl-CoA. ATP + Acetyl-CoA + HCO3- <=> ADP + Orthophosphate + Malonyl-CoA (R00742, EC 6.4.1.2). Catalysed by acetyl-CoA/propionyl-CoA/long-chain acyl-CoA carboxylase, biotin carboxylase, biotin carboxyl carrier protein: K60_034150; acetyl-CoA/propionyl-CoA carboxylase carboxyl transferase subunit: K60_023320.
Step 2: Malonyl-CoA + Acyl-carrier protein => Malonyl-[acyl-carrier protein]. Malonyl-CoA + Acyl-carrier protein <=> CoA + Malonyl-[acyl-carrier protein] (R01626, EC 2.3.1.39). Catalysed by [acyl-carrier-protein] S-malonyltransferase: K60_006910, K60_023280.
Step 3: Long-chain acyl-CoA + Malonyl-[acyl-carrier protein] => Long-chain 3-oxoacyl-[acyl-carrier protein]. Long-chain acyl-CoA + Malonyl-[acyl-carrier protein] <=> Long-chain 3-oxoacyl-[acyl-carrier protein] + CoA + CO2 (R13257, EC 2.3.1.301). Catalysed by mycobacterial beta-ketoacyl-[acyl-carrier protein] synthase III: K60_005660.
Step 4: From the product of step 2: Long-chain acyl-[acyl-carrier protein] + Malonyl-[acyl-carrier protein] => Long-chain 3-oxoacyl-[acyl-carrier protein]. Long-chain acyl-[acyl-carrier protein] + Malonyl-[acyl-carrier protein] <=> Long-chain 3-oxoacyl-[acyl-carrier protein] + CO2 + Acyl-carrier protein (R13258, EC 2.3.1.293). Catalysed by meromycolic acid 3-oxoacyl-[acyl-carrier protein] synthase I: K60_023300.
Step 5: Long-chain 3-oxoacyl-[acyl-carrier protein] => Long-chain (3R)-3-hydroxyacyl-[acyl-carrier protein]. Reaction R13259.
Step 6: Long-chain (3R)-3-hydroxyacyl-[acyl-carrier protein] => Long-chain trans-2-enoyl-[acyl-carrier protein]. Long-chain (3R)-3-hydroxyacyl-[acyl-carrier protein] <=> Long-chain trans-2-enoyl-[acyl-carrier protein] + H2O (R13260, EC 4.2.1.-). Catalysed by meromycolic acid (3R)-3-hydroxyacyl-[acyl-carrier protein] dehydratase HadA: K60_006770; meromycolic acid (3R)-3-hydroxyacyl-[acyl-carrier protein] dehydratase HadB: K60_006780.
Step 7: Long-chain trans-2-enoyl-[acyl-carrier protein] => Long-chain acyl-[acyl-carrier protein]. Long-chain acyl-[acyl-carrier protein] + NAD+ <=> Long-chain trans-2-enoyl-[acyl-carrier protein] + NADH + H+ (R13261, EC 1.3.1.118). Catalysed by meromycolic acid enoyl-[acyl-carrier protein] reductase: K60_015910.
Step 8: From the product of step 2: Very-long-chain acyl-[acyl-carrier protein] + Malonyl-[acyl-carrier protein] => Very-long-chain 3-oxoacyl-[acyl-carrier protein]. Very-long-chain acyl-[acyl-carrier protein] + Malonyl-[acyl-carrier protein] <=> Very-long-chain 3-oxoacyl-[acyl-carrier protein] + CO2 + Acyl-carrier protein (R13262, EC 2.3.1.293). Catalysed by meromycolic acid 3-oxoacyl-[acyl-carrier protein] synthase I: K60_023300.
Step 9: Very-long-chain 3-oxoacyl-[acyl-carrier protein] => Very-long-chain (3R)-3-hydroxyacyl-[acyl-carrier protein]. Reaction R13263.
Step 10: Very-long-chain (3R)-3-hydroxyacyl-[acyl-carrier protein] => Very-long-chain trans-2-enoyl-[acyl-carrier protein]. Very-long-chain (3R)-3-hydroxyacyl-[acyl-carrier protein] <=> Very-long-chain trans-2-enoyl-[acyl-carrier protein] + H2O (R13264, EC 4.2.1.-). Catalysed by meromycolic acid (3R)-3-hydroxyacyl-[acyl-carrier protein] dehydratase HadA: K60_006770; meromycolic acid (3R)-3-hydroxyacyl-[acyl-carrier protein] dehydratase HadB: K60_006780.
Step 11: Very-long-chain trans-2-enoyl-[acyl-carrier protein] => Very-long-chain acyl-[acyl-carrier protein]. Very-long-chain acyl-[acyl-carrier protein] + NAD+ <=> Very-long-chain trans-2-enoyl-[acyl-carrier protein] + NADH + H+ (R13265, EC 1.3.1.118). Catalysed by meromycolic acid enoyl-[acyl-carrier protein] reductase: K60_015910.
Step 12: From the product of step 2: Ultra-long-chain mono-unsaturated acyl-[acyl-carrier protein] + Malonyl-[acyl-carrier protein] => Ultra-long-chain mono-unsaturated 3-oxo-fatty acyl-[acyl-carrier protein]. Ultra-long-chain mono-unsaturated acyl-[acyl-carrier protein] + Malonyl-[acyl-carrier protein] <=> Ultra-long-chain mono-unsaturated 3-oxo-fatty acyl-[acyl-carrier protein] + CO2 + Acyl-carrier protein (R13266, EC 2.3.1.293). Catalysed by meromycolic acid 3-oxoacyl-[acyl-carrier protein] synthase I: K60_023300.
Step 13: Ultra-long-chain mono-unsaturated 3-oxo-fatty acyl-[acyl-carrier protein] => Ultra-long-chain mono-unsaturated (3R)-3-hydroxyacyl-[acyl-carrier protein]. Reaction R13267.
Step 14: Ultra-long-chain mono-unsaturated (3R)-3-hydroxyacyl-[acyl-carrier protein] => Ultra-long-chain mono-unsaturated trans-2-enoyl-[acyl-carrier protein]. Ultra-long-chain mono-unsaturated (3R)-3-hydroxyacyl-[acyl-carrier protein] <=> Ultra-long-chain mono-unsaturated trans-2-enoyl-[acyl-carrier protein] + H2O (R13268, EC 4.2.1.-). Catalysed by meromycolic acid (3R)-3-hydroxyacyl-[acyl-carrier protein] dehydratase HadA: K60_006770; meromycolic acid (3R)-3-hydroxyacyl-[acyl-carrier protein] dehydratase HadB: K60_006780.
Step 15: Ultra-long-chain mono-unsaturated trans-2-enoyl-[acyl-carrier protein] => Ultra-long-chain mono-unsaturated acyl-[acyl-carrier protein]. Ultra-long-chain mono-unsaturated acyl-[acyl-carrier protein] + NAD+ <=> Ultra-long-chain mono-unsaturated trans-2-enoyl-[acyl-carrier protein] + NADH + H+ (R13269, EC 1.3.1.118). Catalysed by meromycolic acid enoyl-[acyl-carrier protein] reductase: K60_015910.
Step 16: From the product of step 2: Ultra-long-chain di-unsaturated acyl-[acyl-carrier protein] + Malonyl-[acyl-carrier protein] => Ultra-long-chain di-unsaturated 3-oxo-fatty acyl-[acyl-carrier protein]. Ultra-long-chain di-unsaturated acyl-[acyl-carrier protein] + Malonyl-[acyl-carrier protein] <=> Ultra-long-chain di-unsaturated 3-oxo-fatty acyl-[acyl-carrier protein] + CO2 + Acyl-carrier protein (R13270, EC 2.3.1.294). Catalysed by meromycolic acid 3-oxoacyl-[acyl-carrier protein] synthase II: K60_023310.
Step 17: Ultra-long-chain di-unsaturated 3-oxo-fatty acyl-[acyl-carrier protein] => Ultra-long-chain di-unsaturated (3R)-3-hydroxyacyl-[acyl-carrier protein]. Reaction R13271.
Step 18: Ultra-long-chain di-unsaturated (3R)-3-hydroxyacyl-[acyl-carrier protein] => Ultra-long-chain di-unsaturated trans-2-enoyl-[acyl-carrier protein]. Ultra-long-chain di-unsaturated (3R)-3-hydroxyacyl-[acyl-carrier protein] <=> Ultra-long-chain di-unsaturated trans-2-enoyl-[acyl-carrier protein] + H2O (R13272, EC 4.2.1.-). Catalysed by meromycolic acid (3R)-3-hydroxyacyl-[acyl-carrier protein] dehydratase HadB: K60_006780.
Step 19: Ultra-long-chain di-unsaturated trans-2-enoyl-[acyl-carrier protein] => Ultra-long-chain di-unsaturated acyl-[acyl-carrier protein]. Ultra-long-chain di-unsaturated acyl-[acyl-carrier protein] + NAD+ <=> Ultra-long-chain di-unsaturated trans-2-enoyl-[acyl-carrier protein] + NADH + H+ (R13273, EC 1.3.1.118). Catalysed by meromycolic acid enoyl-[acyl-carrier protein] reductase: K60_015910.

Reaction sequence 2 (genes listed for only part of it):
Step 1: Very-long-chain acyl-CoA => Very-long-chain alpha-carboxyacyl-CoA. ATP + Very-long-chain acyl-CoA + HCO3- <=> ADP + Orthophosphate + Very-long-chain alpha-carboxyacyl-CoA (R13256, EC 6.4.1.-). Catalysed by acetyl-CoA/propionyl-CoA/long-chain acyl-CoA carboxylase, biotin carboxylase, biotin carboxyl carrier protein: K60_034150; propionyl-CoA/long-chain acyl-CoA carboxylase carboxyl transferase subunit: K60_034100; acyl-CoA carboxylase epsilon subunit: K60_034110.
Step 2: New starting compound: Meromycolic acid => Meromycoloyl-[acp Pks13]. Reaction R13274.
Step 3: Meromycoloyl-[acp Pks13] + Very-long-chain alpha-carboxyacyl-CoA + alpha,alpha-Trehalose => Trehalose mycolic-beta-ketoester. Reaction R13275.
Step 4: Trehalose mycolic-beta-ketoester => Trehalose monomycolate. Reaction R13276.
Step 5: Trehalose monomycolate => Trehalose dimycolate. 2 Trehalose monomycolate <=> alpha,alpha-Trehalose + Trehalose dimycolate (R13277, EC 2.3.1.122). Catalysed by diacylglycerol O-acyltransferase / trehalose O-mycolyltransferase / mycolyltransferase Ag85: K60_001440, K60_019750, K60_039460.
Step 6: From the product of step 4: Trehalose monomycolate => mAGP. Trehalose monomycolate + AGP <=> alpha,alpha-Trehalose + mAGP (R13278, EC 2.3.1.-). Catalysed by diacylglycerol O-acyltransferase / trehalose O-mycolyltransferase / mycolyltransferase Ag85: K60_001440, K60_019750, K60_039460.
Step 7: From the product of step 4: Trehalose monomycolate + D-Glucose => Glucose monomycolate. Trehalose monomycolate + D-Glucose <=> alpha,alpha-Trehalose + Glucose monomycolate (R13280, EC 2.3.1.-). Catalysed by diacylglycerol O-acyltransferase / trehalose O-mycolyltransferase / mycolyltransferase Ag85: K60_001440, K60_019750, K60_039460.

Further reactions:
Apo-[acyl-carrier protein] => Acyl-carrier protein. CoA + Apo-[acyl-carrier protein] <=> Adenosine 3',5'-bisphosphate + Acyl-carrier protein (R01625, EC 2.7.8.7). Catalysed by holo-[acyl-carrier protein] synthase: K60_026220; enterobactin synthetase component D / holo-[acyl-carrier protein] synthase: K60_028910.

Other genes on the map:
K60_008780: acyl-[acyl-carrier protein] desaturase [K03921; EC 1.14.19.2, 1.14.19.11, 1.14.19.26]
K60_011790: acyl-[acyl-carrier protein] desaturase [K03922; EC 1.14.19.2, 1.14.19.-]
K60_006840: methoxy mycolic acid synthase 4 [K26592]
K60_006850: methoxy mycolic acid synthase 3 mmaA3 [K26593]

This pathway is Mycolic acid biosynthesis - Mycobacterium tuberculosis variant bovis BCG Korea 1168P.
KEGG pathway mbk00074
Class: Metabolism > Lipid metabolism

Modules complete in this genome:
Mycolic acid biosynthesis, meromycolic acid + alpha-carboxyacyl-CoA + trehalose => TMM => TDM/mAGP/GMM (M00887)
Meromycolic acid biosynthesis, initiation and elongation FAS II (KasA) (M00885)
Meromycolic acid biosynthesis, initiation and elongation FAS II (KasA and KasB) (M00886)
